One subsystem of Cellulomonas_0 (cgj-tang/MAMBO_MCMC_run), a genome-scale metabolic model of an organism or community that the file does not name: 4 reactions and 5 genes.
The model file names no subsystems; reactions are grouped by the subsystem or pathway that their identifiers have in BiGG, VMH, KEGG or MetaCyc, so a group may be only a fragment of its pathway.

- ATP + Glycerone ⇌ ADP + Glycerone-phosphate in the cytosol_0. ATP:glycerone phosphotransferase (EC 2.7.1.29), encoded by kb|g.1537.peg.2699.
- NAD + Glycerol ⇌ NADH + H+ + D-Glyceraldehyde in the cytosol_0. Glycerol:NAD+ oxidoreductase (EC 1.1.1.-, 1.1.1.1, 1.1.1.21), encoded by (kb|g.1537.peg.1064) or (kb|g.1537.peg.2119).
- H2O + NAD + D-Glyceraldehyde → NADH + 2 H+ + Glycerate in the cytosol_0. D-Glyceraldehyde:NAD+ oxidoreductase (EC 1.2.1.3), encoded by kb|g.1537.peg.2036.
- ATP + Glycerol ⇌ ADP + Glycerol-3-phosphate in the cytosol_0. ATP:glycerol 3-phosphotransferase (EC 2.7.1.30), encoded by kb|g.1537.peg.3086.

Subsystem: Glycerolipid metabolism